One subsystem of SR_BR_Cellulose (itsamit/BovineGut), a genome-scale metabolic model of an organism or community that the file does not name: 21 reactions and 27 genes.
The model file names no subsystems; reactions are grouped by the subsystem or pathway that their identifiers have in BiGG, VMH, KEGG or MetaCyc, so a group may be only a fragment of its pathway.

- Maltose + H2O => 2 D-Glucose in the c0sr. maltose glucohydrolase (EC 3.2.1.20), encoded by fig|6666666.1104745.peg.2001.
- Maltotetraose + Maltose <=> Maltopentaose + D-Glucose in the c0sr. Amylomaltase (maltotetraose) (EC 2.4.1.25, 2.4.1.8, 3.2.1.20), encoded by fig|6666666.1104745.peg.2622.
- Maltose + Maltopentaose <=> Maltohexaose + D-Glucose in the c0sr. Amylomaltase (maltopentaose) (EC 2.4.1.25, 2.4.1.8, 3.2.1.20), encoded by fig|6666666.1104745.peg.2622.
- Amylotriose + Maltose <=> D-Glucose + Maltotetraose in the c0sr. Amylomaltase (maltotriose) (EC 2.4.1.25, 2.4.1.8, 3.2.1.20), encoded by fig|6666666.1104745.peg.2622.
- Maltose <=> TRHL in the c0sr. Maltose alpha-D-glucosylmutase (EC 5.4.99.16), encoded by fig|6666666.1104745.peg.567.
- Glucose-1-phosphate + ATP <=> ADPglucose + PPi in the c0sr. ATP alpha D glucose 1 phosphate adenylyltransferase (EC 2.7.7.27), encoded by (fig|6666666.1104745.peg.2617) and (fig|6666666.1104745.peg.2618).
- UDPglucuronate <=> UDPgalacturonate in the c0sr. UDPglucuronate 4-epimerase (EC 5.1.3.6), encoded by fig|6666666.1104745.peg.564.
- H+ + Glucose-1-phosphate + 1,3-Bisphospho-D-glycerate <=> alpha-D-glucose-1,6-biphosphate + 3-Phosphoglycerate in the c0sr. 3 phospho D glyceroyl phosphate alpha D glucose 1 phosphate 6 phosphotransferase (EC 2.7.1.106), encoded by fig|6666666.1104745.peg.1964 or fig|6666666.1104745.peg.2114.
- H2O + 6-Phosphosucrose <=> D-glucose-6-phosphate + D-Fructose in the c0sr. Sucrose 6-phosphate fructohydrolase (EC 3.2.1.26), encoded by fig|6666666.1104745.peg.216.
- GTP + Glucose-1-phosphate <=> GDP-glucose + PPi in the c0sr. GTP:alpha-D-glucose-1-phosphate guanylyltransferase (EC 2.7.7.34), encoded by fig|6666666.1104745.peg.2171.
- CELB + H2O => 2 beta-D-Glucose in the c0br. cellobiose glucohydrolase (EC 3.2.1.21), encoded by fig|6666666.1104739.peg.1312 or fig|6666666.1104739.peg.1251 or fig|6666666.1104739.peg.1311 or fig|6666666.1104739.peg.1313 or fig|6666666.1104739.peg.1113 or fig|6666666.1104739.peg.1243.
- H2O + Amylotriose <=> D-Glucose + Maltose in the c0br. Maltodextrin glucosidase (maltotriose) (EC 2.4.1.8, 3.2.1.20), encoded by fig|6666666.1104739.peg.1279.
- Maltose + Maltotetraose <=> D-Glucose + Maltopentaose in the c0br. Amylomaltase (maltotetraose) (EC 2.4.1.25, 2.4.1.8, 3.2.1.20), encoded by fig|6666666.1104739.peg.1756 or fig|6666666.1104739.peg.962.
- Maltose + Maltopentaose <=> Maltohexaose + D-Glucose in the c0br. Amylomaltase (maltopentaose) (EC 2.4.1.25, 2.4.1.8, 3.2.1.20), encoded by fig|6666666.1104739.peg.1756 or fig|6666666.1104739.peg.962.
- Maltose + Amylotriose <=> D-Glucose + Maltotetraose in the c0br. Amylomaltase (maltotriose) (EC 2.4.1.25, 2.4.1.8, 3.2.1.20), encoded by fig|6666666.1104739.peg.962 or fig|6666666.1104739.peg.1756.
- H2O + TRHL <=> 2 D-Glucose in the c0br. alpha,alpha-Trehalose glucohydrolase (EC 3.2.1.28), encoded by fig|6666666.1104739.peg.1742.
- Maltose + H2O => 2 D-Glucose in the c0br. maltose glucohydrolase (EC 3.2.1.20), encoded by fig|6666666.1104739.peg.1279 or fig|6666666.1104739.peg.1558 or fig|6666666.1104739.peg.1755 or fig|6666666.1104739.peg.1557 or fig|6666666.1104739.peg.1719.
- Maltose <=> TRHL in the c0br. Maltose alpha-D-glucosylmutase (EC 5.4.99.16), encoded by fig|6666666.1104739.peg.1757.
- H2O + CELB => 2 D-Glucose in the c0br. cellobiose glucohydrolase (EC 3.2.1.21, 3.2.1.74), encoded by fig|6666666.1104739.peg.1313 or fig|6666666.1104739.peg.1113 or fig|6666666.1104739.peg.1312 or fig|6666666.1104739.peg.1311 or fig|6666666.1104739.peg.1251.
- Phosphate + Sucrose <=> D-Fructose + Glucose-1-phosphate in the c0br. sucrose phosphate alpha D glucosyltransferase (EC 2.4.1.7), encoded by fig|6666666.1104739.peg.1863.
- Glucose-1-phosphate + ATP <=> ADPglucose + PPi in the c0br. ATP alpha D glucose 1 phosphate adenylyltransferase (EC 2.7.7.27), encoded by (fig|6666666.1104739.peg.188) and unknown gene.

Subsystem: Starch and sucrose metabolism